Reactions with no subsystem in an organism or community that the file does not name
Subsystem of iRC1080-Chapman2 (AaronGao95/MNA), a genome-scale metabolic model of an organism or community that the file does not name. It holds 9 reactions and 57 genes.

1. ATP synthase (ATPSh), EC 3.6.3.14
   ADP [chloroplast] + 4 H+ [thylakoid Lumen] + Phosphate [chloroplast] => ATP [chloroplast] + 3 H+ [chloroplast] + H2O [thylakoid Lumen]
   Genes: CRv4_Au5.s11.g2708.t1 and CRv4_Au5.s6.g12596.t1 and CRv4_Au5.s18.g8048.t1

2. succinate dehydrogenase (chloroplast) (SUCDHh), EC 1.3.5.1
   FAD + Succinate => FADH2 + Fumarate  (chloroplast)

3. cytochrome b6/f complex (CBFC)
   2 H+ [chloroplast] + 2 Plastocyanin(Cu2+) [thylakoid Lumen] + reduced plastoquinone [thylakoid Lumen] => 4 H+ [thylakoid Lumen] + 2 Plastocyanin(Cu+) [thylakoid Lumen] + oxidized plastoquinone [thylakoid Lumen]
   Genes: CRv4_Au5.s12.g3986.t1 and CRv4_Au5.s12.g4241.t1 and CRv4_Au5.s16.g6063.t1 and CRv4_Au5.s3.g10798.t1 and CRv4_Au5.s18.g7939.t1

4. photosystem I (blue light-activated) (PSIblue)
   Oxidized ferredoxin + 2 H+ + 2 Plastocyanin(Cu+) + 2 photon (406 to 454 nm, indigo/blue) => Reduced ferredoxin + 2 Plastocyanin(Cu2+)  (thylakoid Lumen)
   Genes: CRv4_Au5.s6.g13061.t1 and CRv4_Au5.s12.g3249.t1 and CRv4_Au5.s18.g8045.t1 and CRv4_Au5.s10.g682.t1 and CRv4_Au5.s10.g170.t1 and CRv4_Au5.s13.g5038.t1 and CRv4_Au5.s16.g6811.t1 and CRv4_Au5.s6.g12851.t1 and CRv4_Au5.s7.g14333.t1 and CRv4_Au5.s3.g10798.t1 and CRv4_Au5.s14.g5591.t1 and CRv4_Au5.s7.g14241.t1 and CRv4_Au5.s56.g12344.t1 and CRv4_Au5.s10.g58.t1 and CRv4_Au5.s9.g15717.t1 and CRv4_Au5.s12.g4281.t1 and CRv4_Au5.s7.g14045.t1 and CRv4_Au5.s3.g10453.t1 and CRv4_Au5.s17.g7529.t1 and CRv4_Au5.s12.g2807.t1 and CRv4_Au5.s2.g8453.t1 and CRv4_Au5.s7.g14128.t1 and CRv4_Au5.s5.g12022.t1

5. Cyclic Electron Flow (CEF)
   Reduced ferredoxin [thylakoid Lumen] + 2 H+ [chloroplast] + 2 Plastocyanin(Cu2+) [thylakoid Lumen] => Oxidized ferredoxin [thylakoid Lumen] + 4 H+ [thylakoid Lumen] + 2 reduced plastoquinone [thylakoid Lumen]
   Genes: CRv4_Au5.s14.g5591.t1 and CRv4_Au5.s3.g10798.t1 and CRv4_Au5.s5.g12193.t1 and CRv4_Au5.s7.g14241.t1

6. photosystem I (red light-activated) (PSIred)
   Oxidized ferredoxin + 2 H+ + 2 Plastocyanin(Cu+) + 2 photon (662 to 691 nm, red) => Reduced ferredoxin + 2 Plastocyanin(Cu2+)  (thylakoid Lumen)
   Genes: CRv4_Au5.s6.g13061.t1 and CRv4_Au5.s12.g3249.t1 and CRv4_Au5.s18.g8045.t1 and CRv4_Au5.s10.g682.t1 and CRv4_Au5.s10.g170.t1 and CRv4_Au5.s13.g5038.t1 and CRv4_Au5.s16.g6811.t1 and CRv4_Au5.s6.g12851.t1 and CRv4_Au5.s7.g14333.t1 and CRv4_Au5.s3.g10798.t1 and CRv4_Au5.s14.g5591.t1 and CRv4_Au5.s7.g14241.t1 and CRv4_Au5.s56.g12344.t1 and CRv4_Au5.s10.g58.t1 and CRv4_Au5.s9.g15717.t1 and CRv4_Au5.s12.g4281.t1 and CRv4_Au5.s7.g14045.t1 and CRv4_Au5.s3.g10453.t1 and CRv4_Au5.s17.g7529.t1 and CRv4_Au5.s12.g2807.t1 and CRv4_Au5.s2.g8453.t1 and CRv4_Au5.s7.g14128.t1 and CRv4_Au5.s5.g12022.t1

7. ferredoxin---NADP+ reductase (FNORh)
   Reduced ferredoxin [thylakoid Lumen] + NADP+ [chloroplast] => Oxidized ferredoxin [thylakoid Lumen] + H+ [chloroplast] + NADPH [chloroplast]
   Genes: CRv4_Au5.s11.g2609.t1 and CRv4_Au5.s14.g5591.t1

8. photosystem II (blue light-activated) (PSIIblue)
   2 H2O + 4 photon (378 to 482 nm, violet/blue) + 2 oxidized plastoquinone => O2 (Dummy metabolite to resolve Type IV path) + 2 reduced plastoquinone  (thylakoid Lumen)
   Genes: CRv4_Au5.s9.g15785.t1 and CRv4_Au5.s5.g12218.t1 and CRv4_Au5.s17.g7448.t1 and CRv4_Au5.s16.g6524.t1 and CRv4_Au5.s12.g4032.t1 and CRv4_Au5.s6.g13079.t1 and CRv4_Au5.s10.g452.t1 and CRv4_Au5.s2.g9451.t1 and CRv4_Au5.s12.g4080.t1 and CRv4_Au5.s16.g6629.t1 and CRv4_Au5.s12.g3255.t1 and CRv4_Au5.s8.g14723.t1 and CRv4_Au5.s2.g9294.t1 and CRv4_Au5.s7.g14002.t1 and CRv4_Au5.s7.g14003.t1 and CRv4_Au5.s6.g13001.t1 and CRv4_Au5.s3.g11119.t1 and CRv4_Au5.s8.g14912.t1 and CRv4_Au5.s6.g12617.t1 and CRv4_Au5.s1.g1303.t1 and CRv4_Au5.s1.g1306.t1 and CRv4_Au5.s11.g2578.t1 and CRv4_Au5.s2.g8458.t1 and CRv4_Au5.s10.g683.t1 and CRv4_Au5.s10.g683.t1 and CRv4_Au5.s6.g12872.t1

9. photosystem II (red light-activated) (PSIIred)
   2 H2O + 4 photon (659 to 684 nm, red) + 2 oxidized plastoquinone => O2 (Dummy metabolite to resolve Type IV path) + 2 reduced plastoquinone  (thylakoid Lumen)
   Genes: CRv4_Au5.s9.g15785.t1 and CRv4_Au5.s5.g12218.t1 and CRv4_Au5.s17.g7448.t1 and CRv4_Au5.s16.g6524.t1 and CRv4_Au5.s12.g4032.t1 and CRv4_Au5.s6.g13079.t1 and CRv4_Au5.s10.g452.t1 and CRv4_Au5.s2.g9451.t1 and CRv4_Au5.s12.g4080.t1 and CRv4_Au5.s16.g6629.t1 and CRv4_Au5.s12.g3255.t1 and CRv4_Au5.s8.g14723.t1 and CRv4_Au5.s2.g9294.t1 and CRv4_Au5.s7.g14002.t1 and CRv4_Au5.s7.g14003.t1 and CRv4_Au5.s6.g13001.t1 and CRv4_Au5.s3.g11119.t1 and CRv4_Au5.s8.g14912.t1 and CRv4_Au5.s6.g12617.t1 and CRv4_Au5.s1.g1303.t1 and CRv4_Au5.s1.g1306.t1 and CRv4_Au5.s11.g2578.t1 and CRv4_Au5.s2.g8458.t1 and CRv4_Au5.s10.g683.t1 and CRv4_Au5.s10.g683.t1 and CRv4_Au5.s6.g12872.t1